Path2Models BMID000000141015: Thiamine metabolism
Organism: Shewanella sp. (strain MR-4)
12 reactions and 12 genes.
The model assigns no subsystems; reactions are grouped by the KEGG pathway of their KEGG reaction, so a group may be only a fragment of its pathway. Arrows are two-way because the pipeline did not curate directions.

reaction | equation | compartment | EC | gene rule | PMID
L-cysteine:[ThiI] sulfurtransferase | L-cysteine zwitterion + [Enzyme]-cysteine <=> L-alanine zwitterion + [Enzyme]-S-sulfanylcysteine | intracellular | 2.8.1.7 | Shewmr4_1739 or Shewmr4_3131 | -
R07461 | [Enzyme]-S-sulfanylcysteine + C15813 <=> C15814 | intracellular | - | Shewmr4_2726 | -
ATP:4-amino-2-methyl-5-phosphomethylpyrimidine phosphotransferase | 2-Methyl-4-amino-5-hydroxymethylpyrimidine diphosphate + ADP <=> ATP + 4-amino-2-methyl-5-phosphonatomethylpyrimidine(2-) | intracellular | 2.7.4.7 | Shewmr4_1882 or MetaCyc_GI2N_1968_MONOMER | -
ATP:4-amino-5-hydroxymethyl-2-methylpyrimidine 5-phosphotransferase | H(+) + ADP + 4-amino-2-methyl-5-phosphonatomethylpyrimidine(2-) <=> ATP + 4-amino-5-hydroxymethyl-2-methylpyrimidine | intracellular | 2.7.1.49 | Shewmr4_1882 or MetaCyc_GI2N_1968_MONOMER | -
R03472 | 4-amino-5-hydroxymethyl-2-methylpyrimidine <=> 5-amino-1-(5-phosphonato-D-ribosyl)imidazol-3-ium | intracellular | - | Shewmr4_1881 | -
2-methyl-4-amino-5-hydroxymethylpyrimidine-diphosphate:4-methyl-5-(2-phosphoethyl)-thiazole 2-methyl-4-aminopyridine-5-methenyltransferase | H(+) + 2-Methyl-4-amino-5-hydroxymethylpyrimidine diphosphate + 4-methyl-5-(2-phosphonatooxyethyl)thiazole(2-) <=> diphosphate(3-) + thiamine(1+) monophosphate(2-) | intracellular | 2.5.1.3 | Shewmr4_1882 or MetaCyc_GI2N_1967_MONOMER | -
ATP:[ThiS] adenylyltransferase | diphosphate(3-) + C15813 <=> C15810 + ATP | intracellular | 2.7.7.73 | Shewmr4_1883 | -
ATP:thiamin-phosphate phosphotransferase | ATP + thiamine(1+) monophosphate(2-) <=> ADP + Thiamine diphosphate | intracellular | 2.7.4.16 | Shewmr4_1101 or MetaCyc_GI2N_1142_MONOMER | -
Thiamin diphosphate phosphohydrolase | H2O + Thiamine diphosphate <=> H(+) + thiamine(1+) monophosphate(2-) + phosphate | intracellular | 3.6.1.15 | Shewmr4_1101 | -
1-Deoxy-D-xylulose-5-phosphate pyruvate-lyase (carboxylating) | H(+) + pyruvate + D-glyceraldehyde 3-phosphate <=> CO(2) + 1-deoxy-D-xylulose 5-phosphate(2-) | intracellular | 2.2.1.7 | Shewmr4_2731 or MetaCyc_GI2N_2847_MONOMER | -
ATP:4-methyl-5-(2-hydroxyethyl)-thiazole 2-phosphotransferase | H(+) + ADP + 4-methyl-5-(2-phosphonatooxyethyl)thiazole(2-) <=> ATP + 5-(2-hydroxyethyl)-4-methylthiazole | intracellular | 2.7.1.50 | - | -
2-(2-carboxy-4-methylthiazol-5-yl)ethyl phosphate isomerase | 2-(2-carboxy-4-methylthiazol-5-yl)ethyl phosphate <=> (R,Z)- 2-(2-carboxy-4-methylthiazol-5(2H)-ylidene)ethyl phosphate | intracellular | 5.3.99.10 | - | -

Genes: Shewmr4_1101, MetaCyc_GI2N_1142_MONOMER, Shewmr4_2726, Shewmr4_1739, Shewmr4_3131, Shewmr4_1883, Shewmr4_1881, Shewmr4_1882, MetaCyc_GI2N_1968_MONOMER, MetaCyc_GI2N_1967_MONOMER, Shewmr4_2731, MetaCyc_GI2N_2847_MONOMER